AGORA2 Pseudomonas fragi B25: Citric acid cycle
Organism: Pseudomonas fragi B25
21 reactions and 18 genes.
Reactions are grouped by the subsystem they have in other AGORA2 strains.

reaction | equation | compartment | EC | gene rule | PMID
aconitase (half-reaction A, Citrate hydro-lyase) | Citrate <-> cis-Aconitate + H2O | cytoplasm | 4.2.1.3 | O5A_RS24300 or (unknown gene and O5A_RS24300) | -
aconitase (half-reaction B, Isocitrate hydro-lyase) | cis-Aconitate + H2O <-> Isocitrate | cytoplasm | 4.2.1.3 | O5A_RS24300 or (O5A_RS24300 and unknown gene) | -
isocitrate dehydrogenase NAD irreversible | Isocitrate + NAD+ -> 2-Oxoglutarate + CO2 + NADH | cytoplasm | - | - | -
isocitrate dehydrogenase (NADP) | Isocitrate + NADP+ <-> 2-Oxoglutarate + CO2 + NADPH | cytoplasm | 1.1.1.42 | - | -
2-oxoglutarate dehydrogenase | 2-Oxoglutarate + H+ + Thiamine diphosphate -> 3-Carboxy-1-hydroxypropyl-ThPP + CO2 | cytoplasm | 1.2.4.2 | O5A_RS0105435 | -
3-Carboxy-1-hydroxypropyl-ThPP:lipoamide | 3-Carboxy-1-hydroxypropyl-ThPP + lipoamide <-> S-Succinyldihydrolipoamide + Thiamine diphosphate | cytoplasm | 1.2.4.2 | O5A_RS0105435 | -
Isocitrate lyase | Isocitrate -> glyoxylate + Succinate | cytoplasm | 4.1.3.1 | O5A_RS0105595 | -
succinate dehydrogenase | FAD + Succinate <-> FADH2 + Fumarate | cytoplasm | 1.3.5.2 | O5A_RS0111650 or O5A_RS23575 or O5A_RS0105420 or (unknown gene and O5A_RS0105425 and O5A_RS0105430) | -
fumarate reductase | Fumarate + Menaquinol 8 -> Menaquinone 8 + Succinate | cytoplasm | 1.3.99.1 | O5A_RS0105425 or (unknown gene and (O5A_RS23575 or O5A_RS0111650) and unknown genes and O5A_RS0105420 and unknown gene) or (O5A_RS0105430 and O5A_RS0105425) | -
Malate dehydrogenase (menaquinone 8 as acceptor) | L-malate + Menaquinone 8 -> Menaquinol 8 + Oxaloacetate | cytoplasm | 1.1.5.4 | O5A_RS0110575 or O5A_RS0101890 | -
Oxaloacetate synthase, reversible | Citrate + CoA + H+ <-> Acetyl-CoA + H2O + Oxaloacetate | cytoplasm | 2.3.3.1, 2.3.3.3, 4.1.3.7 | O5A_RS0105410 | -
phosphoenolpyruvate carboxykinase | ATP + Oxaloacetate -> ADP + CO2 + Phosphoenolpyruvate | cytoplasm | 4.1.1.49 | O5A_RS0120855 | -
succinate dehydrogenase (irreversible) | Ubiquinone-8 + Succinate -> Fumarate + Ubiquinol-8 | cytoplasm | 1.3.5.2 | O5A_RS0105425 or (unknown gene and (O5A_RS23575 or O5A_RS0111650) and unknown genes and O5A_RS0105420 and unknown gene) or (O5A_RS0105425 and O5A_RS0105430) | -
fumarate reductase | 2-Demethylmenaquinol 8 + Fumarate -> 2-Demethylmenaquinone 8 + Succinate | cytoplasm | 1.3.99.1 | O5A_RS0105425 or unknown genes and (O5A_RS23575 or O5A_RS0111650) and unknown genes and O5A_RS0105420) or (O5A_RS0105430 and O5A_RS0105425) | -
succinyl-CoA synthetase (ADP-forming) | ATP + CoA + Succinate <-> ADP + phosphate + Succinyl-CoA | cytoplasm | 6.2.1.5 | O5A_RS0105450 and O5A_RS0105455 | -
succinyl-CoA:enzyme N6-(dihydrolipoyl)lysine S-succinyltransferase, irreversible | dihydrolipoamide + Succinyl-CoA -> S-Succinyldihydrolipoamide + CoA | cytoplasm | - | O5A_RS23580 | -
fumarate reductase | Fumarate + Ubiquinol-8 -> Ubiquinone-8 + Succinate | cytoplasm | 1.3.99.1 | - | -
Fumarase | Fumarate + H2O <-> L-malate | cytoplasm | 4.2.1.2 | O5A_RS0115960 or O5A_RS0113825 or O5A_RS0105750 | -
(S)-Malate:FAD oxidoreductase, irreversible | FAD + L-malate -> FADH2 + Oxaloacetate | cytoplasm | - | O5A_RS0110575 or O5A_RS0101890 | -
Malate dehydrogenase (ubiquinone 8 as acceptor) | L-malate + Ubiquinone-8 -> Oxaloacetate + Ubiquinol-8 | cytoplasm | 1.1.5.4 | O5A_RS0101890 or O5A_RS0110575 | -
succinate dehyrdogenase | FADH2 + Ubiquinone-8 <-> FAD + Ubiquinol-8 | cytoplasm | 1.3.99.1 | (O5A_RS0105430 and O5A_RS0105425) or O5A_RS23575 or O5A_RS0111650 or O5A_RS0105420 | -